Fatty acid degradation in Halobacterium salinarum (strain ATCC 29341 / DSM 671 / R1)
Subsystem of Path2Models BMID000000141972, a genome-scale metabolic model of Halobacterium salinarum (strain ATCC 29341 / DSM 671 / R1). It holds 14 reactions and 23 genes.
The model assigns no subsystems; reactions are grouped by the KEGG pathway of their KEGG reaction, so a group may be only a fragment of its pathway. Arrows are two-way because the pipeline did not curate directions.

1. butanoyl-CoA:acetyl-CoA C-butanoyltransferase (MNXR343_i), EC 2.3.1.155, 2.3.1.16, 2.3.1.9
   CoA + 3-oxohexanoyl-CoA <=> acetyl-CoA(4-) + butanoyl-CoA  (intracellular)
   Genes: OE_RS02660 [OE2011R] or OE_RS03605 [OE2358F] or OE_RS07960 [OE3884F]
   KEGG R01177

2. Hexanoyl-CoA:acetyl-CoA C-acyltransferase (MNXR344_i), EC 2.3.1.155, 2.3.1.16, 2.3.1.9
   CoA + 3-oxooctanoyl-CoA <=> acetyl-CoA(4-) + hexanoyl-CoA  (intracellular)
   Genes: OE_RS07960 [OE3884F]
   KEGG R04747

3. Octanoyl-CoA:acetyl-CoA C-acyltransferase (MNXR345_i), EC 2.3.1.155, 2.3.1.16, 2.3.1.9
   CoA + 3-oxodecanoyl-CoA <=> acetyl-CoA(4-) + octanoyl-CoA(4-)  (intracellular)
   Genes: OE_RS07960 [OE3884F]
   KEGG R03778

4. Decanoyl-CoA:acetyl-CoA C-acyltransferase (MNXR346_i), EC 2.3.1.155, 2.3.1.16, 2.3.1.9
   CoA + 3-oxolauroyl-CoA <=> acetyl-CoA(4-) + decanoyl-CoA  (intracellular)
   Genes: OE_RS07960 [OE3884F]
   KEGG R04742

5. Lauroyl-CoA:acetyl-CoA C-acyltransferase (MNXR347_i), EC 2.3.1.155, 2.3.1.16, 2.3.1.9
   CoA + 3-oxotetradecanoyl-CoA <=> acetyl-CoA(4-) + lauroyl-CoA(4-)  (intracellular)
   Genes: OE_RS07960 [OE3884F]
   KEGG R03858

6. myristoyl-CoA:acetylCoA C-myristoyltransferase (MNXR348_i), EC 2.3.1.155, 2.3.1.16, 2.3.1.9
   CoA + 3-oxopalmitoyl-CoA(4-) <=> acetyl-CoA(4-) + myristoyl-CoA(4-)  (intracellular)
   Genes: OE_RS07960 [OE3884F]
   KEGG R03991

7. Acetyl-CoA:acetyl-CoA C-acetyltransferase (MNXR341_i), EC 2.3.1.16, 2.3.1.9
   CoA + acetoacetyl-CoA(4-) <=> 2 acetyl-CoA(4-)  (intracellular)
   Genes: OE_RS02660 [OE2011R] or OE_RS03605 [OE2358F]
   KEGG R00238

8. Glutaryl-CoA:(acceptor) 2,3-oxidoreductase (decarboxylating) (MNXR55598_i), EC 1.3.8.6, 1.3.99.7
   H(+) + CO(2) + crotonoyl-CoA(4-) + FADH2 <=> 2 H(+) + glutaryl-CoA(5-) + FAD  (intracellular)
   Genes: OE_RS09735 [OE4500R]
   KEGG R02487

9. Palmitate:CoA ligase (AMP-forming) (MNXR2003_i), EC 6.2.1.12, 6.2.1.3
   diphosphate(3-) + AMP + palmitoyl-CoA <=> palmitate + CoA + ATP  (intracellular)
   Genes: OE_RS05220 [OE2912F] or OE_RS07980 [OE3891R] or MetaCyc_GJVF_165_MONOMER or MetaCyc_GJVF_410_MONOMER or MetaCyc_GJVF_774_MONOMER or MetaCyc_GJVF_825_MONOMER or MetaCyc_GJVF_1101_MONOMER or MetaCyc_GJVF_1671_MONOMER
   KEGG R01280

10. (S)-3-Hydroxybutanoyl-CoA hydro-lyase (MNXR1863_i), EC 4.2.1.-, 4.2.1.116, 4.2.1.17, 4.2.1.55
   H2O + crotonoyl-CoA(4-) <=> (S)-3-hydroxybutanoyl-CoA(4-)  (intracellular)
   Genes: OE_RS05120 [OE2871F]
   KEGG R03026

11. (S)-3-Hydroxybutanoyl-CoA:NAD+ oxidoreductase (MNXR2899_i), EC 1.1.1.157, 1.1.1.211, 1.1.1.35
   H(+) + NADH(2-) + acetoacetyl-CoA(4-) <=> (S)-3-hydroxybutanoyl-CoA(4-) + NAD(+)  (intracellular)
   Genes: OE_RS02680 [OE2015R] or OE_RS05120 [OE2871F]
   KEGG R01975

12. Aldehyde:NAD+ oxidoreductase (MNXR5569_i), EC 1.2.1.3, 1.2.1.5
   H2O + aldehyde + NAD(+) <=> 2 H(+) + NADH(2-) + fatty acid anion  (intracellular)
   Genes: OE_RS03015 [OE2133R] or OE_RS09815 [OE4529F] or MetaCyc_GJVF_644_MONOMER or MetaCyc_GJVF_670_MONOMER or MetaCyc_GJVF_772_MONOMER or MetaCyc_GJVF_2050_MONOMER
   KEGG R00538, R00631

13. primary_alcohol:NAD+ oxidoreductase (MNXR5765_i), EC 1.1.1.1, 1.1.1.71
   H(+) + NADH(2-) + aldehyde <=> NAD(+) + a primary alcohol  (intracellular)
   Genes: MetaCyc_GJVF_2135_MONOMER
   KEGG R00623, R07326

14. (S)-Hydroxydecanoyl-CoA hydro-lyase (MNXR1868_i), EC 4.2.1.17, 4.2.1.74
   H2O + trans-dec-2-enoyl-CoA <=> (S)-3-hydroxydecanoyl-CoA  (intracellular)
   Genes: MetaCyc_GJVF_365_MONOMER or MetaCyc_GJVF_1644_MONOMER
   KEGG R04744

Genes: OE_RS02660, OE_RS03605, OE_RS07960, OE_RS09735, OE_RS03015, OE_RS09815, MetaCyc_GJVF_644_MONOMER, MetaCyc_GJVF_670_MONOMER, MetaCyc_GJVF_772_MONOMER, MetaCyc_GJVF_2050_MONOMER, OE_RS05220, OE_RS07980, MetaCyc_GJVF_165_MONOMER, MetaCyc_GJVF_410_MONOMER, MetaCyc_GJVF_774_MONOMER, MetaCyc_GJVF_825_MONOMER, MetaCyc_GJVF_1101_MONOMER, MetaCyc_GJVF_1671_MONOMER, OE_RS02680, OE_RS05120, MetaCyc_GJVF_365_MONOMER, MetaCyc_GJVF_1644_MONOMER, MetaCyc_GJVF_2135_MONOMER